One subsystem of RA7 (SystemsBioinformatics/pub-data), a genome-scale metabolic model of Pseudomonas putida KT2440: 3 reactions and 1 gene.

reaction | equation | compartment | EC | gene rule | PMID
guanosine phosphorylase | guanosine + phosphate <-> guanine + alpha-D-ribose-1-phosphate | system | 2.4.2.15, 2.4.2.1 | PP_4248 | -
adenosine phosphorylase | adenosine + phosphate <-> adenine + alpha-D-ribose-1-phosphate | system | 2.4.2.1 | PP_4248 | -
uridine phosphorylase | phosphate + uridine <-> alpha-D-ribose-1-phosphate + uracil | system | 2.4.2.2, 2.4.2.3 | PP_4248 | -

Subsystem: nucleoside and nucleotide degradation (archaea)